Lactobacillus pobuzihii E100301 (Tjmoutinho/Lactobacillus): Butanoate metabolism
Organism: Ligilactobacillus pobuzihii E100301 = KCTC 13174
5 reactions and 6 genes.
The model file names no subsystems; reactions are grouped by the subsystem or pathway that their identifiers have in BiGG, VMH, KEGG or MetaCyc, so a group may be only a fragment of its pathway.

1. (R,R)-Butane-2,3-diol:NAD+ oxidoreductase (rxn02112_c), EC 1.1.1.4
   NAD + BDOH <=> NADH + H+ + ACTN  (cytosol)
   Genes: 1242253_._3_._peg_._2144 or 1242253_._3_._peg_._743

2. (R)-Acetoin racemase (rxn02115_c), EC 5.1.2.4
   ACTN <=> (S)-Acetoin  (cytosol)
   Genes: 1242253_._3_._peg_._1066 or 1242253_._3_._peg_._152

3. Acetoin:NAD+ oxidoreductase (rxn01685_c), EC 1.1.1.-, 1.1.1.304, 1.1.1.5
   NAD + ACTN <=> NADH + H+ + DTYL  (cytosol)
   Genes: 1242253_._3_._peg_._2144 or 1242253_._3_._peg_._743

4. rxn02527 (rxn02527_c), EC 1.1.1.-
   NADH + H+ + Butanal <=> NAD + n-Butanol  (cytosol)
   Genes: 1242253_._3_._peg_._1667

5. Acetoacetate:CoA ligase (AMP-forming) (rxn00988_c), EC 6.2.1.16
   ATP + CoA + Acetoacetate => PPi + AMP + H+ + Acetoacetyl-CoA  (cytosol)
   Genes: 1242253_._3_._peg_._580

Genes: 1242253_._3_._peg_._2144, 1242253_._3_._peg_._743, 1242253_._3_._peg_._1066, 1242253_._3_._peg_._152, 1242253_._3_._peg_._1667, 1242253_._3_._peg_._580